Arginine biosynthesis - Brucella abortus bv. 6 870
KEGG pathway babr00220
Organism: Brucella abortus bv. 6 870 (Prokaryotes > Bacteria > Alphaproteobacteria > Brucella)
The steps and any description are KEGG's general ones. This genome's genes are matched to them by orthology.
Class: Metabolism > Amino acid metabolism

Ornithine biosynthesis, glutamate => ornithine (module M00028, complete in this genome)
1. L-Glutamate => N-Acetyl-L-glutamate. Acetyl-CoA + L-Glutamate <=> CoA + N-Acetyl-L-glutamate (R00259, EC 2.3.1.1). Catalysed by glutamate N-acetyltransferase / amino-acid N-acetyltransferase: argJ (DO74_6).
2. N-Acetyl-L-glutamate => N-Acetyl-L-glutamate 5-phosphate. ATP + N-Acetyl-L-glutamate <=> ADP + N-Acetyl-L-glutamate 5-phosphate (R02649, EC 2.7.2.8). Catalysed by acetylglutamate kinase: argB (DO74_2623).
3. N-Acetyl-L-glutamate 5-phosphate => N-Acetyl-L-glutamate 5-semialdehyde. N-Acetyl-L-glutamate 5-semialdehyde + Orthophosphate + NADP+ <=> N-Acetyl-L-glutamate 5-phosphate + NADPH + H+ (R03443, EC 1.2.1.38). Catalysed by N-acetyl-gamma-glutamyl-phosphate reductase: argC (DO74_1085).
4. N-Acetyl-L-glutamate 5-semialdehyde => N-Acetylornithine. N-Acetylornithine + 2-Oxoglutarate <=> N-Acetyl-L-glutamate 5-semialdehyde + L-Glutamate (R02283, EC 2.6.1.11). Catalysed by acetylornithine/N-succinyldiaminopimelate aminotransferase: argD (DO74_1537).
5. N-Acetylornithine <=> L-Ornithine. N-Acetylornithine + L-Glutamate <=> L-Ornithine + N-Acetyl-L-glutamate (R02282, EC 2.3.1.35). Catalysed by glutamate N-acetyltransferase / amino-acid N-acetyltransferase: argJ.

Arginine biosynthesis, ornithine => arginine (module M00844, complete in this genome)
1. Carbamoyl phosphate + L-Ornithine => L-Citrulline. Carbamoyl phosphate + L-Ornithine <=> Orthophosphate + L-Citrulline (R01398, EC 2.1.3.3). Catalysed by ornithine carbamoyltransferase: argF (DO74_1536).
2. L-Citrulline + L-Aspartate => N-(L-Arginino)succinate. ATP + L-Citrulline + L-Aspartate <=> AMP + Diphosphate + N-(L-Arginino)succinate (R01954, EC 6.3.4.5). Catalysed by argininosuccinate synthase: argG (DO74_1790).
3. N-(L-Arginino)succinate => L-Arginine + Fumarate. N-(L-Arginino)succinate <=> Fumarate + L-Arginine (R01086, EC 4.3.2.1). Catalysed by argininosuccinate lyase: argH (DO74_2058).

Ornithine-ammonia cycle (module M00978, partly present)
1. Ammonia => L-Glutamine. ATP + L-Glutamate + Ammonia <=> ADP + Orthophosphate + L-Glutamine (R00253, EC 6.3.1.2). Catalysed by glutamine synthetase: DO74_2872, DO74_2903, glnA (DO74_880).
2. L-Glutamine => Carbamoyl phosphate. 2 ATP + L-Glutamine + HCO3- + H2O <=> 2 ADP + Orthophosphate + L-Glutamate + Carbamoyl phosphate (R00575, EC 6.3.5.5). Catalysed by carbamoyl-phosphate synthase large subunit: carB (DO74_421); carbamoyl-phosphate synthase small subunit: carA (DO74_425).
3. Carbamoyl phosphate => L-Citrulline. Reaction R01398 (argF), as in step 1 of module M00844.
4. L-Citrulline => N-(L-Arginino)succinate. Reaction R01954 (argG), as in step 2 of module M00844.
5. N-(L-Arginino)succinate => L-Arginine. Reaction R01086 (argH), as in step 3 of module M00844.
6. L-Arginine => CO2 + Ammonia. Reaction R13308. No gene is listed for this step.

Further reactions
  L-Arginine => L-Ornithine + Urea. L-Arginine + H2O <=> L-Ornithine + Urea (R00551, EC 3.5.3.1). Catalysed by arginase: rocF (DO74_2748).
  L-Glutamate <=> Ammonia. L-Glutamate + NAD+ + H2O <=> 2-Oxoglutarate + Ammonia + NADH + H+ (R00243, EC 1.4.1.2). Catalysed by glutamate dehydrogenase: DO74_121.
  L-Glutamate <=> Ammonia. L-Glutamate + NADP+ + H2O <=> 2-Oxoglutarate + Ammonia + NADPH + H+ (R00248, EC 1.4.1.4). Catalysed by glutamate dehydrogenase (NADP+): gdhA (DO74_1643).
  L-Glutamine => Ammonia. L-Glutamine + H2O <=> L-Glutamate + Ammonia (R00256, EC 3.5.1.2, 6.3.5.5). Catalysed by glutaminase: glsA (DO74_2130); carbamoyl-phosphate synthase large subunit: carB; carbamoyl-phosphate synthase small subunit: carA; phosphoribosylformylglycinamidine synthase subunit PurQ / glutaminase: purQ (DO74_1035).
  Urea => Ammonia + HCO3-. Urea + 2 H2O <=> HCO3- + 2 Ammonia (R13420, EC 3.5.1.5). Catalysed by urease subunit alpha: ureC (DO74_1567), ureC (DO74_542); urease subunit beta: ureB1 (DO74_1568), ureB (DO74_543); urease subunit gamma: ureA1 (DO74_1570), ureA (DO74_544).
  2-Oxoglutarate => L-Glutamate. L-Aspartate + 2-Oxoglutarate <=> Oxaloacetate + L-Glutamate (R00355, EC 2.6.1.1). Catalysed by aspartate aminotransferase: DO74_416.

Modules complete in this genome
  Ornithine biosynthesis, glutamate => ornithine (M00028)
  Arginine biosynthesis, ornithine => arginine (M00844)
